Path2Models BMID000000142677: C5-Branched dibasic acid metabolism
Organism: Methanoculleus bourgensis (strain ATCC 43281 / DSM 3045 / OCM 15 / MS2)
5 reactions and 7 genes.
The model assigns no subsystems; reactions are grouped by the KEGG pathway of their KEGG reaction, so a group may be only a fragment of its pathway. Arrows are two-way because the pipeline did not curate directions.

reaction | equation | compartment | EC | gene rule | PMID
R03898 | H2O + citraconate(2-) <=> D-erythro-3-methylmalate(2-) | intracellular | 4.2.1.35 | BN140_RS01575 or BN140_RS08575 | -
(2R,3S)-3-methylmalate:NAD+ oxidoreductase | NADH(2-) + CO(2) + 2-oxobutanoate <=> D-erythro-3-methylmalate(2-) + NAD(+) | intracellular | 1.1.1.85, 1.1.1.n5 | BN140_RS01585 | -
(R)-2-Methylmalate hydro-lyase | H2O + citraconate(2-) <=> D-citramalate(2-) | intracellular | 4.2.1.35 | BN140_RS01575 or BN140_RS08575 | -
pyruvate:pyruvate acetaldehydetransferase (decarboxylating) | H(+) + 2 pyruvate <=> CO(2) + 2-acetyllactate | intracellular | 2.2.1.6, 4.1.3.18 | ilvB or ilvN | -
Itaconate:CoA ligase (ADP-forming) | CoA + itaconate(2-) + ATP <=> itaconyl-CoA(5-) + ADP + phosphate | intracellular | 6.2.1.5 | sucD or BN140_RS04485 | -

Genes: BN140_RS01575, BN140_RS08575, BN140_RS01585, ilvB, ilvN, sucD, BN140_RS04485